Cardiolipin Biosynthesis CL(22:5(4Z,7Z,10Z,13Z,16Z)/22:6(4Z,7Z,10Z,13Z,16Z,19Z)/22:6(4Z,7Z,10Z,13Z,16Z,19Z)/18:0) (SMP0072450, PW073466)

Organism: Mus musculus
Category: Metabolic

Description
Cardiolipin (CL) is an important component of the inner mitochondrial membrane where it constitutes about 20% of the total lipid composition. It is essential for the optimal function of numerous enzymes that are involved in mitochondrial energy metabolism (Wikipedia). Cardiolipin biosynthesis occurs mainly in the mitochondria, but there also exists an alternative synthesis route for CDP-diacylglycerol that takes place in the endoplasmic reticulum. This second route may supplement this pathway. All membrane-localized enzymes are coloured dark green in the image. First, dihydroxyacetone phosphate (or glycerone phosphate) from glycolysis is used by the cytosolic enzyme glycerol-3-phosphate dehydrogenase [NAD(+)] to synthesize sn-glycerol 3-phosphate. Second, the mitochondrial outer membrane enzyme glycerol-3-phosphate acyltransferase esterifies an acyl-group to the sn-1 position of sn-glycerol 3-phosphate to form 1-acyl-sn-glycerol 3-phosphate (lysophosphatidic acid or LPA). Third, the enzyme 1-acyl-sn-glycerol-3-phosphate acyltransferase converts LPA into phosphatidic acid (PA or 1,2-diacyl-sn-glycerol 3-phosphate) by esterifying an acyl-group to the sn-2 position of the glycerol backbone. PA is then transferred to the inner mitochondrial membrane to continue cardiolipin synthesis. Fourth, magnesium-dependent phosphatidate cytidylyltransferase catalyzes the conversion of PA into CDP-diacylglycerol. Fifth, CDP-diacylglycerol--glycerol-3-phosphate 3-phosphatidyltransferase synthesizes phosphatidylglycerophosphate (PGP). Sixth, phosphatidylglycerophosphatase and protein-tyrosine phosphatase dephosphorylates PGP to form phosphatidylglycerol (PG). Last, cardiolipin synthase catalyzes the synthesis of cardiolipin by transferring a phosphatidyl group from a second CDP-diacylglycerol to PG. It requires a divalent metal cation cofactor.

Proteins
Glycerol-3-phosphate acyltransferase 1, mitochondrial (Gpam, Q61586); Phosphatidylglycerophosphatase and protein-tyrosine phosphatase 1 (Ptpmt1, Q66GT5); CDP-diacylglycerol--glycerol-3-phosphate 3-phosphatidyltransferase, mitochondrial (Pgs1, Q8BHF7); Phosphatidate cytidylyltransferase 2 (Cds2, Q99L43); 1-acyl-sn-glycerol-3-phosphate acyltransferase epsilon (Agpat5, Q9D1E8); Cardiolipin synthase (CMP-forming) (Crls1, Q80ZM8); Glycerol-3-phosphate dehydrogenase [NAD(+)], cytoplasmic (Gpd1, P13707)

Metabolites
CDP-DG(22:5(4Z,7Z,10Z,13Z,16Z)/22:6(4Z,7Z,10Z,13Z,16Z,19Z)); CDP-DG(22:6(4Z,7Z,10Z,13Z,16Z,19Z)/18:0); CL(22:5(4Z,7Z,10Z,13Z,16Z)/22:6(4Z,7Z,10Z,13Z,16Z,19Z)/22:6(4Z,7Z,10Z,13Z,16Z,19Z)/18:0); Coenzyme A; Cytidine monophosphate; Cytidine triphosphate; Dihydroxyacetone phosphate; Docosahexaenoyl-CoA; Glycerol 3-phosphate; Hydrogen Ion; LPA(22:5(4Z,7Z,10Z,13Z,16Z)/0:0); NAD; NADH; Osbondoyl-CoA; PA(22:5(4Z,7Z,10Z,13Z,16Z)/22:6(4Z,7Z,10Z,13Z,16Z,19Z)); PG(22:5(4Z,7Z,10Z,13Z,16Z)/22:6(4Z,7Z,10Z,13Z,16Z,19Z)); PGP(22:5(4Z,7Z,10Z,13Z,16Z)/22:6(4Z,7Z,10Z,13Z,16Z,19Z)); Phosphate; Pyrophosphate; Water

Steps
1. NADH + Dihydroxyacetone phosphate + Hydrogen Ion => NAD + Glycerol 3-phosphate; catalyst: Glycerol-3-phosphate dehydrogenase [NAD(+)], cytoplasmic (Gpd1)
2. Osbondoyl-CoA + Glycerol 3-phosphate => Coenzyme A + LPA(22:5(4Z,7Z,10Z,13Z,16Z)/0:0); catalyst: Glycerol-3-phosphate acyltransferase 1, mitochondrial (Gpam)
3. Docosahexaenoyl-CoA + LPA(22:5(4Z,7Z,10Z,13Z,16Z)/0:0) => Coenzyme A + PA(22:5(4Z,7Z,10Z,13Z,16Z)/22:6(4Z,7Z,10Z,13Z,16Z,19Z)); catalyst: 1-acyl-sn-glycerol-3-phosphate acyltransferase epsilon (Agpat5)
4. Transport: PA(22:5(4Z,7Z,10Z,13Z,16Z)/22:6(4Z,7Z,10Z,13Z,16Z,19Z)) [Mitochondrial Outer Membrane] => PA(22:5(4Z,7Z,10Z,13Z,16Z)/22:6(4Z,7Z,10Z,13Z,16Z,19Z)) [Mitochondrial Inner Membrane]
5. Cytidine triphosphate + PA(22:5(4Z,7Z,10Z,13Z,16Z)/22:6(4Z,7Z,10Z,13Z,16Z,19Z)) => Pyrophosphate + CDP-DG(22:5(4Z,7Z,10Z,13Z,16Z)/22:6(4Z,7Z,10Z,13Z,16Z,19Z)); catalyst: Phosphatidate cytidylyltransferase 2 (Cds2); EC 2.7.7.41
6. CDP-DG(22:5(4Z,7Z,10Z,13Z,16Z)/22:6(4Z,7Z,10Z,13Z,16Z,19Z)) + Glycerol 3-phosphate => Cytidine monophosphate + PGP(22:5(4Z,7Z,10Z,13Z,16Z)/22:6(4Z,7Z,10Z,13Z,16Z,19Z)); catalyst: CDP-diacylglycerol--glycerol-3-phosphate 3-phosphatidyltransferase, mitochondrial (Pgs1); EC 2.7.8.5
7. Water + PGP(22:5(4Z,7Z,10Z,13Z,16Z)/22:6(4Z,7Z,10Z,13Z,16Z,19Z)) => PG(22:5(4Z,7Z,10Z,13Z,16Z)/22:6(4Z,7Z,10Z,13Z,16Z,19Z)) + Phosphate; catalyst: Phosphatidylglycerophosphatase and protein-tyrosine phosphatase 1 (Ptpmt1)
8. PG(22:5(4Z,7Z,10Z,13Z,16Z)/22:6(4Z,7Z,10Z,13Z,16Z,19Z)) + CDP-DG(22:6(4Z,7Z,10Z,13Z,16Z,19Z)/18:0) => Cytidine monophosphate + CL(22:5(4Z,7Z,10Z,13Z,16Z)/22:6(4Z,7Z,10Z,13Z,16Z,19Z)/22:6(4Z,7Z,10Z,13Z,16Z,19Z)/18:0); catalyst: Cardiolipin synthase (CMP-forming) (Crls1)

Linked pathways
Glycolysis via Dihydroxyacetone phosphate